Alanine and Aspartate Metabolism in an organism or community that the file does not name
Subsystem of AA4 (Toepfer-Lab/C7-maize-syncom), a genome-scale metabolic model of an organism or community that the file does not name. It holds 9 reactions and 15 genes.
The model file names no subsystems; reactions are grouped by the subsystem or pathway that their identifiers have in BiGG, VMH, KEGG or MetaCyc, so a group may be only a fragment of its pathway.

reaction | equation | compartment | EC | gene rule | PMID
ALAR: Alanine racemase | L-Alanine <-> D-Alanine | cytosol | 5.1.1.1 | WP_014168212.1 or WP_025203876.1 or WP_079231688.1 | -
DAAD: D-Amino acid dehydrogenase | D-Alanine + FAD + H2O -> FADH2 + Ammonium + Pyruvate | cytosol | 1.4.99.1 | WP_020883441.1 | -
ALATA_L: L-alanine transaminase | 2-Oxoglutarate + L-Alanine <-> L-Glutamate + Pyruvate | cytosol | 2.6.1.2 | WP_014171002.1 or WP_025203511.1 | -
ASPTA: Aspartate transaminase | 2-Oxoglutarate + L-Aspartate <-> L-Glutamate + Oxaloacetate | cytosol | 2.6.1.1 | WP_020884809.1 or WP_025204683.1 or WP_032679391.1 | -
ASPR: Aspartate racemase | D-Aspartate <-> L-Aspartate | cytosol | 5.1.1.13 | WP_049023260.1 | -
ASNS1: Asparagine synthase (glutamine-hydrolysing) | L-Aspartate + ATP + L-Glutamine + H2O -> AMP + L-Asparagine + L-Glutamate + H+ + Diphosphate | cytosol | 6.3.5.4 | WP_079231276.1 | -
ASNN: L-asparaginase | L-Asparagine + H2O -> L-Aspartate + Ammonium | cytosol | 3.5.1.1, 3.5.1.38, 3.5.5.4 | WP_020884438.1 or WP_032670657.1 | -
ASNS2: Asparagine synthetase | L-Aspartate + ATP + Ammonium -> AMP + L-Asparagine + H+ + Diphosphate | cytosol | 6.3.1.1, 6.3.5.4 | WP_020882768.1 or WP_079231276.1 | -
ASPT: L-aspartase | L-Aspartate -> Fumarate + Ammonium | cytosol | 4.3.1.1 | WP_020882968.1 | -

Genes: WP_014168212.1, WP_025203876.1, WP_079231688.1, WP_014171002.1, WP_025203511.1, WP_020884438.1, WP_032670657.1, WP_079231276.1, WP_020882768.1, WP_049023260.1, WP_020882968.1, WP_020884809.1, WP_025204683.1, WP_032679391.1, WP_020883441.1